One subsystem of The Consensus Genome-Scale Metabolic Model of Yeast (nsdeshmukh306-ai/cncm-i745-digital-twin), a genome-scale metabolic model of Saccharomyces cerevisiae S288C: 11 reactions and 9 genes.

- acetyl-CoA + L-glutamate <-> CoA + H+ + N-acetyl-L-glutamate in the mitochondrion. N-acteylglutamate synthase (EC 2.3.1.1, 2.3.1.35), encoded by ARG2 or ARG7. KEGG R00259; MetaNetX MNXR95259.
- ATP + N-acetyl-L-glutamate -> ADP + N-acetyl-L-gamma-glutamyl phosphate in the mitochondrion. acetylglutamate kinase (EC 1.2.1.38, 2.7.2.8), encoded by ARG56. KEGG R02649; MetaNetX MNXR95256.
- H+ + N-acetyl-L-gamma-glutamyl phosphate + NADPH -> 2-acetamido-5-oxopentanoate + NADP(+) + phosphate in the mitochondrion. N-acetyl-g-glutamyl-phosphate reductase (EC 1.2.1.38, 2.7.2.8), encoded by ARG56. KEGG R03443; MetaNetX MNXR95530.
- 2-acetamido-5-oxopentanoate + L-glutamate -> 2-oxoglutarate + N(2)-acetyl-L-ornithine in the mitochondrion. acteylornithine transaminase (EC 2.6.1.11), encoded by ARG8. KEGG R02283; MetaNetX MNXR95388.
- L-glutamate + N(2)-acetyl-L-ornithine -> N-acetyl-L-glutamate + ornithine in the mitochondrion. ornithine transacetylase (EC 2.3.1.1, 2.3.1.35), encoded by ARG7. KEGG R02282; MetaNetX MNXR102221.
- 3 H+ + H2O + urea-1-carboxylic acid -> 2 ammonium + 2 CO2 in the cytoplasm. allophanate hydrolase (EC 3.5.1.54, 6.3.4.6), encoded by DUR12. KEGG R00005; MetaNetX MNXR95786.
- H2O + L-arginine -> ornithine + urea in the cytoplasm. arginase (EC 3.5.3.1), encoded by CAR1. KEGG R00551; MetaNetX MNXR95945.
- carbamoyl phosphate + ornithine -> H+ + L-citrulline + phosphate in the cytoplasm. ornithine carbamoyltransferase (EC 2.1.3.3), encoded by ARG3. KEGG R01398; MetaNetX MNXR102137.
- ATP + L-aspartate + L-citrulline <-> (N(omega)-L-arginino)succinic acid + AMP + diphosphate + H+ in the cytoplasm. argininosuccinate synthase (EC 6.3.4.5), encoded by ARG1. PMID 35347. KEGG R01954; MetaNetX MNXR138060. MetaNetX ID curated (PR #220)
- (N(omega)-L-arginino)succinic acid <-> fumarate + L-arginine in the cytoplasm. argininosuccinate lyase (EC 4.3.2.1), encoded by ARG4. KEGG R01086; MetaNetX MNXR138059. MetaNetX ID curated (PR #220)
- ATP + bicarbonate + urea -> ADP + H+ + phosphate + urea-1-carboxylic acid in the cytoplasm. urea carboxylase (EC 3.5.1.54, 6.3.4.6), encoded by DUR12. KEGG R00774; MetaNetX MNXR105149.

Genes: ARG56, ARG8, DUR12, CAR1, ARG4, ARG1, ARG2, ARG7, ARG3

Subsystem: Arginine biosynthesis